Organism: Saccharomyces cerevisiae S288C
Source: YMDB

## Proteins
Probable 1-acyl-sn-glycerol-3-phosphate acyltransferase (SLC1, YDL052C, P33333); Glycerol-3-phosphate O-acyltransferase 1 (GPT1, YBL011W, P32784); Glycerol-3-phosphate O-acyltransferase 2 (GPT2, YKR067W, P36148); Lysophospholipid acyltransferase (ALE1, YOR175C, Q08548); CDP-diacylglycerol--glycerol-3-phosphate 3-phosphatidyltransferase (PGS1, YCL004W, P25578); Phosphatidate cytidylyltransferase (CDS1, YBR029C, P38221); Cardiolipin synthase (CRD1, YDL142C, Q07560); Lipase 5 (TGL5, YOR081C, Q12043); Lipase 4 (TGL4, YKR089C, P36165); Phosphatidylglycerophosphatase GEP4, mitochondrial (GEP4, YHR100C, P38812); Taz1p (N1NWI7); Cld1p (N1P9W4); Mitochondrial distribution and morphology protein 35 (MDM35, YKL053C-A, O60200); Mitochondrial distribution and morphology protein 10 (MDM10, YAL010C, P18409); Maintenance of mitochondrial morphology protein 1 (MMM1, YLL006W, P41800); Mitochondrial distribution and morphology protein 34 (MDM34, YGL219C, P53083); Phosphatidate cytidylyltransferase, mitochondrial (TAM41, YGR046W, P53230); Protein UPS1, mitochondrial (UPS1, YLR193C, Q05776); Lysophosphatidic acid:oleoyl-CoA acyltransferase 1 (LOA1, YPR139C, Q06508); Mitochondrial distribution and morphology protein 12 (MDM12, YOL009C, Q92328)

## Metabolites
Coenzyme A; Glycerol 3-phosphate; Pyrophosphate; LPA(16:0/0:0); Cytidine triphosphate; Palmityl-CoA; Dihydroxyacetone phosphate; Cytidine monophosphate; NADPH; NADP; hexadec-2-enoyl-CoA; palmitoyl-CoA; hydron; water; phosphate; PA(16:0/16:1(9Z)); CL(16:1(11Z)/16:1(9Z)/18:1(11Z)/22:1(9Z)); 1-MLCL(0:0/16:0/16:0/16:0); 2-MLCL(16:0/16:0/16:0/0:0); CDP-DG(16:1(11Z)/16:1(9Z)); CDP-DG(18:1(11Z)/22:1(9Z)); PA(16:1(11Z)/16:1(9Z)); PGP(16:1(11Z)/16:1(9Z)); PG(16:1(11Z)/16:1(9Z)); Glycerone phosphate

## Reactions of these enzymes among the pathway's metabolites
1. PA(16:1(11Z)/16:1(9Z)) + Hydrogen Ion + Cytidine triphosphate => Pyrophosphate + CDP-DG(16:1(11Z)/16:1(9Z)); enzyme: Phosphatidate cytidylyltransferase (CDS1), Phosphatidate cytidylyltransferase, mitochondrial (TAM41)
2. CDP-DG(16:1(11Z)/16:1(9Z)) + Glycerol 3-phosphate => PGP(16:1(11Z)/16:1(9Z)) + Hydrogen Ion + Cytidine monophosphate; enzyme: CDP-diacylglycerol--glycerol-3-phosphate 3-phosphatidyltransferase (PGS1)
3. PGP(16:1(11Z)/16:1(9Z)) + Water => Phosphate + PG(16:1(11Z)/16:1(9Z)); enzyme: Phosphatidylglycerophosphatase GEP4, mitochondrial (GEP4)
4. PG(16:1(11Z)/16:1(9Z)) + CDP-DG(18:1(11Z)/22:1(9Z)) => Cytidine monophosphate + Hydrogen Ion + CL(16:1(11Z)/16:1(9Z)/18:1(11Z)/22:1(9Z)); enzyme: Cardiolipin synthase (CRD1)
5. CL(16:1(11Z)/16:1(9Z)/18:1(11Z)/22:1(9Z)) => 1-MLCL(0:0/16:0/16:0/16:0); enzyme: Cld1p (N1P9W4)
6. 2-MLCL(16:0/16:0/16:0/0:0) => CL(16:1(11Z)/16:1(9Z)/18:1(11Z)/22:1(9Z)); enzyme: Taz1p (N1NWI7)

Pathway: Cardiolipin Biosynthesis CL(16:1(11Z)/16:1(9Z)/18:1(11Z)/22:1(9Z)) (PW012721)